One subsystem of Penicillium nalgiovense (RamanLab/Metabolic-Modelling-of-the-ISS-Microbiome), a genome-scale metabolic model of Penicillium nalgiovense: 3 reactions and 7 genes.
The model file names no subsystems; reactions are grouped by the subsystem or pathway that their identifiers have in BiGG, VMH, KEGG or MetaCyc, so a group may be only a fragment of its pathway.

- Acetate + ATP -> Acetylphosphate + ADP in the cytosol. ATP:acetate phosphotransferase (EC 2.7.2.1, 2.7.2.15), encoded by PENNAL_c0002G10018.
- L-Cysteate -> CO2 + Taurine in the cytosol. 3-sulfo-L-alanine carboxy-lyase (taurine-forming) (EC 4.1.1.-, 4.1.1.29, 4.1.1.15), encoded by PENNAL_c0029G02647 and PENNAL_c0003G00669 and PENNAL_c0030G01677.
- 2-Oxoglutarate + O2 + Taurine -> Aminoacetaldehyde + CO2 + Sulfite + Succinate in the cytosol. Taurine, 2-oxoglutarate:O2 oxidoreductase (sulfite-forming) (EC 1.14.11.17), encoded by PENNAL_c0004G08863 and PENNAL_c0083G08321 and PENNAL_c0015G08525.

Subsystem: Taurine and hypotaurine metabolism